rk_C_griseus (natJimenez/eukaryo_methods): beta-Alanine metabolism
Organism: an organism or community that the file does not name
11 reactions and 21 genes.
The model file names no subsystems; reactions are grouped by the subsystem or pathway that their identifiers have in BiGG, VMH, KEGG or MetaCyc, so a group may be only a fragment of its pathway.

1. malonyl-CoA carboxy-lyase (acetyl-CoA-forming) (MNXR188377), EC 4.1.1.9
   Malonyl-CoA <=> CO2 + Acetyl-CoA  (system)
   Genes: EGV94130.1
   Rhea 18784; KEGG R00233
   Note: Included by getKEGGModelForOrganism (using HMMs)

2. 3-Oxopropanoate:NAD+ oxidoreductase (decarboxylating, CoA-acetylating) (MNXR188441), EC 1.2.1.18, 1.2.1.27
   NAD+ + CoA + 3-Oxopropanoate <=> NADH + CO2 + Acetyl-CoA + H+  (system)
   Genes: EGW01653.1
   Rhea 22995; KEGG R00705
   Note: Included by getKEGGModelForOrganism (using HMMs)

3. 3-Oxopropanoate:NADP+ oxidoreductase (decarboxylating, CoA-acetylating) (MNXR106650), EC 1.2.1.18
   NADP+ + CoA + 3-Oxopropanoate <=> NADPH + CO2 + Acetyl-CoA + H+  (system)
   Genes: EGW01653.1
   Rhea 22991; KEGG R00706
   Note: Included by getKEGGModelForOrganism (using HMMs)

4. L-aspartate 1-carboxy-lyase (beta-alanine-forming) (MNXR96077), EC 4.1.1.11, 4.1.1.15
   L-Aspartate <=> CO2 + beta-Alanine  (system)
   Genes: EGV95661.1 or EGW12640.1 or EGV95382.1 or EGW13368.1
   Rhea 19500; KEGG R00489
   Note: Included by getKEGGModelForOrganism (using HMMs)

5. 3-aminopropanal:NAD+ oxidoreductase (MNXR152952), EC 1.2.1.3, 1.2.1.5, 1.2.1.19
   H2O + NAD+ + 3-Aminopropanal <=> NADH + H+ + beta-Alanine  (system)
   Genes: EGW12364.1 or EGV92923.1 or EGW01285.1 or EGW01286.1 or EGW04004.1 or EGV92911.1
   Rhea 30698; KEGG R00904
   Note: Included by getKEGGModelForOrganism (using HMMs)

6. beta-alanine:2-oxoglutarate aminotransferase (MNXR95862), EC 2.6.1.19, 2.6.1.55, 2.6.1.120
   2-Oxoglutarate + beta-Alanine <=> L-Glutamate + 3-Oxopropanoate  (system)
   Genes: EGV96901.1
   Rhea 30702; KEGG R00908
   Note: Included by getKEGGModelForOrganism (using HMMs)

7. L-lysine:beta-alanine ligase (ADP-forming) (MNXR106743), EC 6.3.2.11
   ATP + L-Lysine + beta-Alanine <=> ADP + Orthophosphate + beta-Alanyl-L-lysine  (system)
   Genes: EGW12382.1 or EGW12384.1
   Rhea 59587; KEGG R00910
   Note: Included by getKEGGModelForOrganism (using HMMs)

8. L-arginine:beta-alanine ligase (ADP-forming) (MNXR106745), EC 6.3.2.11
   ATP + L-Arginine + beta-Alanine <=> ADP + Orthophosphate + beta-Alanyl-L-arginine  (system)
   Genes: EGW12382.1 or EGW12384.1
   Rhea 59595; KEGG R00912
   Note: Included by getKEGGModelForOrganism (using HMMs)

9. primary-amine oxidase (MNXR94687), EC 1.4.3.21, 1.4.3.22
   H2O + Oxygen + 1,3-Diaminopropane <=> Ammonia + Hydrogen peroxide + 3-Aminopropanal  (system)
   Genes: EGW08067.1 or EGW08065.1
   Rhea 30898; KEGG R03139
   Note: Included by getKEGGModelForOrganism (using HMMs)

10. MNXR190438, EC 3.1.2.4
   CoA + 3-Hydroxypropanoate <=> H2O + 3-Hydroxypropionyl-CoA  (system)
   Genes: EGW14481.1
   KEGG R03158
   Note: Included by getKEGGModelForOrganism (using HMMs)

11. 3-Hydroxypropionyl-CoA hydro-lyase (MNXR100691), EC 4.2.1.17, 4.2.1.116, 4.2.1.-
   3-Hydroxypropionyl-CoA <=> H2O + Propenoyl-CoA  (system)
   Genes: EGV95842.1 or EGV95900.1 or EGW10076.1
   Rhea 26521; KEGG R03045
   Note: Included by getKEGGModelForOrganism (using HMMs)